One subsystem of GCF_900176115_Pa (hariszaf/metabolic_toy_model), a genome-scale metabolic model of an organism or community that the file does not name: 78 reactions and 19 genes.
The model file names no subsystems; reactions are grouped by the subsystem or pathway that their identifiers have in BiGG, VMH, KEGG or MetaCyc, so a group may be only a fragment of its pathway.

1. 1,2 diacylglycerol transport via flipping (periplasm to cytoplasm, n-C12:0)
   1,2-Diacyl-sn-glycerol (didodecanoyl, n-C12:0) [periplasm] → 1,2-Diacyl-sn-glycerol (didodecanoyl, n-C12:0) [cytosol]

2. 1,2 diacylglycerol transport via flipping (periplasm to cytoplasm, n-C14:0)
   1,2-Diacyl-sn-glycerol (ditetradecanoyl, n-C14:0) [periplasm] → 1,2-Diacyl-sn-glycerol (ditetradecanoyl, n-C14:0) [cytosol]

3. 1,2 diacylglycerol transport via flipping (periplasm to cytoplasm, n-C14:1)
   1,2-Diacyl-sn-glycerol (ditetradec-7-enoyl, n-C14:1) [periplasm] → 1,2-Diacyl-sn-glycerol (ditetradec-7-enoyl, n-C14:1) [cytosol]

4. 1,2 diacylglycerol transport via flipping (periplasm to cytoplasm, n-C16:0)
   1,2-Diacyl-sn-glycerol (dihexadecanoyl, n-C16:0) [periplasm] → 1,2-Diacyl-sn-glycerol (dihexadecanoyl, n-C16:0) [cytosol]

5. 1,2 diacylglycerol transport via flipping (periplasm to cytoplasm, n-C16:1)
   1,2-Diacyl-sn-glycerol (dihexadec-9-enoyl, n-C16:1) [periplasm] → 1,2-Diacyl-sn-glycerol (dihexadec-9-enoyl, n-C16:1) [cytosol]

6. 1,2 diacylglycerol transport via flipping (periplasm to cytoplasm, n-C18:0)
   1,2-Diacyl-sn-glycerol (dioctadecanoyl, n-C18:0) [periplasm] → 1,2-Diacyl-sn-glycerol (dioctadecanoyl, n-C18:0) [cytosol]

7. 1,2 diacylglycerol transport via flipping (periplasm to cytoplasm, n-C18:1)
   1,2-Diacyl-sn-glycerol (dioctadec-11-enoyl, n-C18:1) [periplasm] → 1,2-Diacyl-sn-glycerol (dioctadec-11-enoyl, n-C18:1) [cytosol]

8. 2-Acyl-sn-glycero-3-phosphoethanolamine (n-C12:0) transporter via facilitated diffusion (periplasm)
   2-Acyl-sn-glycero-3-phosphoethanolamine (n-C12:0) [periplasm] → 2-Acyl-sn-glycero-3-phosphoethanolamine (n-C12:0) [cytosol]

9. 2-Acyl-sn-glycero-3-phosphoethanolamine (n-C14:1) transporter via facilitated diffusion (periplasm)
   2-Acyl-sn-glycero-3-phosphoethanolamine (n-C14:1) [periplasm] → 2-Acyl-sn-glycero-3-phosphoethanolamine (n-C14:1) [cytosol]

10. 2-Acyl-sn-glycero-3-phosphoethanolamine (n-C16:1) transporter via facilitated diffusion (periplasm)
   2-Acyl-sn-glycero-3-phosphoethanolamine (n-C16:1) [periplasm] → 2-Acyl-sn-glycero-3-phosphoethanolamine (n-C16:1) [cytosol]

11. 2-Acyl-sn-glycero-3-phosphoglycerol (n-C12:0) transporter via facilitated diffusion (periplasm)
   2-Acyl-sn-glycero-3-phosphoglycerol (n-C12:0) [periplasm] → 2-Acyl-sn-glycero-3-phosphoglycerol (n-C12:0) [cytosol]

12. 2-Acyl-sn-glycero-3-phosphoglycerol (n-C14:0) transporter via facilitated diffusion (periplasm)
   2-Acyl-sn-glycero-3-phosphoglycerol (n-C14:0) [periplasm] → 2-Acyl-sn-glycero-3-phosphoglycerol (n-C14:0) [cytosol]

13. 2-Acyl-sn-glycero-3-phosphoglycerol (n-C14:1) transporter via facilitated diffusion (periplasm)
   2-Acyl-sn-glycero-3-phosphoglycerol (n-C14:1) [periplasm] → 2-Acyl-sn-glycero-3-phosphoglycerol (n-C14:1) [cytosol]

14. 2-Acyl-sn-glycero-3-phosphoglycerol (n-C16:0) transporter via facilitated diffusion (periplasm)
   2-Acyl-sn-glycero-3-phosphoglycerol (n-C16:0) [periplasm] → 2-Acyl-sn-glycero-3-phosphoglycerol (n-C16:0) [cytosol]

15. 2-Acyl-sn-glycero-3-phosphoglycerol (n-C18:0) transporter via facilitated diffusion (periplasm)
   2-Acyl-sn-glycero-3-phosphoglycerol (n-C18:0) [periplasm] → 2-Acyl-sn-glycero-3-phosphoglycerol (n-C18:0) [cytosol]

16. 2-Acyl-sn-glycero-3-phosphoglycerol (n-C18:1) transporter via facilitated diffusion (periplasm)
   2-Acyl-sn-glycero-3-phosphoglycerol (n-C18:1) [periplasm] → 2-Acyl-sn-glycero-3-phosphoglycerol (n-C18:1) [cytosol]

17. Adenine transport via proton symport (reversible) (periplasm)
   Adenine [periplasm] + H+ [periplasm] → Adenine [cytosol] + H+ [cytosol]
   Genes: NZ_FWWR01000009_1_118 or NZ_FWWR01000009_1_766

18. Calcium transport via ABC system (periplasm), EC 3.6.3.8
   ATP [cytosol] + Calcium [periplasm] + H2O [cytosol] → ADP [cytosol] + Calcium [cytosol] + H+ [cytosol] + Phosphate [cytosol]
   Genes: NZ_FWWR01000009_1_149

19. Lysine/Cadaverine antiporter (periplasm)
   1,5-Diaminopentane [cytosol] + H+ [periplasm] + L-Lysine [periplasm] → 1,5-Diaminopentane [periplasm] + H+ [cytosol] + L-Lysine [cytosol]

20. Catechol transport via diffusion   periplasm
   Catechol [periplasm] ⇌ Catechol [cytosol]

21. CO2 transporter via diffusion (periplasm)
   CO2 [periplasm] ⇌ CO2 [cytosol]
   Genes: none (spontaneous)

22. Copper transport via ABC system (periplasm), EC 3.6.3.4
   ATP [cytosol] + Copper [periplasm] + H2O [cytosol] → ADP [cytosol] + Copper [cytosol] + H+ [cytosol] + Phosphate [cytosol]
   Genes: NZ_FWWR01000011_1_115

23. L-cysteine export via ABC system (cytoplasm to periplasm), EC 3.6.3.21
   ATP [cytosol] + L-Cysteine [cytosol] + H2O [cytosol] → ADP [cytosol] + L-Cysteine [periplasm] + H+ [cytosol] + Phosphate [cytosol]
   Genes: NZ_FWWR01000012_1_11 and NZ_FWWR01000012_1_12

24. Co transport via diffusion (periplasm to cytosol)
   Carbon monoxide [periplasm] ⇌ Carbon monoxide [cytosol]
   Genes: none (spontaneous)

25. Ethanol reversible transport via diffusion (periplasm)
   Ethanol [periplasm] ⇌ Ethanol [cytosol]
   Genes: none (spontaneous)

26. Formaldehyde transport via diffusion (periplasm)
   Formaldehyde [periplasm] ⇌ Formaldehyde [cytosol]
   Genes: none (spontaneous)

27. D-fructuronate transport via proton symport, reversible (periplasm)
   D-Fructuronate [periplasm] + H+ [periplasm] → D-Fructuronate [cytosol] + H+ [cytosol]

28. D-galactose transport via ABC system (periplasm), EC 3.6.3.17
   ATP [cytosol] + D-Galactose [periplasm] + H2O [cytosol] → ADP [cytosol] + D-Galactose [cytosol] + H+ [cytosol] + Phosphate [cytosol]
   Genes: NZ_FWWR01000009_1_395

29. D-glucose transport via ABC system (periplasm), EC 3.6.3.17
   ATP [cytosol] + D-Glucose [periplasm] + H2O [cytosol] → ADP [cytosol] + D-Glucose [cytosol] + H+ [cytosol] + Phosphate [cytosol]
   Genes: NZ_FWWR01000009_1_395

30. Na+/glutamate symport (periplasm)
   L-Glutamate [periplasm] + Sodium [periplasm] → L-Glutamate [cytosol] + Sodium [cytosol]
   Genes: NZ_FWWR01000002_1_2

31. Glycerol transport via channel (periplasm)
   Glycerol [cytosol] ⇌ Glycerol [periplasm]
   Genes: none (spontaneous)

32. Glutathione export via ABC system (cytoplasm to periplasm)
   ATP [cytosol] + Reduced glutathione [cytosol] + H2O [cytosol] → ADP [cytosol] + Reduced glutathione [periplasm] + H+ [cytosol] + Phosphate [cytosol]
   Genes: NZ_FWWR01000012_1_11 and NZ_FWWR01000012_1_12

33. Guanine transport in via proton symport (periplasm)
   Guanine [periplasm] + H+ [periplasm] → Guanine [cytosol] + H+ [cytosol]
   Genes: NZ_FWWR01000009_1_118 or NZ_FWWR01000009_1_766

34. Guanine transport via diffusion (periplasm)
   Guanine [periplasm] ⇌ Guanine [cytosol]

35. H2O transport via diffusion (periplasm)
   H2O [periplasm] ⇌ H2O [cytosol]
   Genes: none (spontaneous)

36. Hypoxanthine transport in via proton symport (periplasm)
   H+ [periplasm] + Hypoxanthine [periplasm] → H+ [cytosol] + Hypoxanthine [cytosol]
   Genes: NZ_FWWR01000009_1_118 or NZ_FWWR01000009_1_766

37. Hypoxanthine transport (periplasm)
   Hypoxanthine [periplasm] ⇌ Hypoxanthine [cytosol]

38. L-lysine transport via ABC system (periplasm), EC 3.6.3.21
   ATP [cytosol] + H2O [cytosol] + L-Lysine [periplasm] → ADP [cytosol] + H+ [cytosol] + L-Lysine [cytosol] + Phosphate [cytosol]
   Genes: NZ_FWWR01000009_1_154

39. Cytosine transport in via proton symport  periplasm
   5-Methylcytosine [periplasm] + H+ [periplasm] → 5-Methylcytosine [cytosol] + H+ [cytosol]

40. Methanol reversible transport via diffusion (periplasm)
   Methanol [periplasm] ⇌ Methanol [cytosol]
   Genes: none (spontaneous)

41. L-methionine transport via ABC system (periplasm)
   ATP [cytosol] + H2O [cytosol] + L-Methionine [periplasm] → ADP [cytosol] + H+ [cytosol] + L-Methionine [cytosol] + Phosphate [cytosol]
   Genes: NZ_FWWR01000014_1_18 or NZ_FWWR01000014_1_19 or (NZ_FWWR01000014_1_19 and NZ_FWWR01000014_1_20)

42. Ammonium transport out via K+ antiport (periplasm)
   Potassium [cytosol] + Ammonium [periplasm] → Potassium [periplasm] + Ammonium [cytosol]

43. Ornithine transport via ABC system (periplasm), EC 3.6.3.21
   ATP [cytosol] + H2O [cytosol] + Ornithine [periplasm] → ADP [cytosol] + H+ [cytosol] + Ornithine [cytosol] + Phosphate [cytosol]
   Genes: NZ_FWWR01000009_1_154

44. Phosphatidate transport via ABC system (n-C12:0, periplasm)
   ATP [cytosol] + H2O [cytosol] + 1,2-didodecanoyl-sn-glycerol 3-phosphate [cytosol] → ADP [cytosol] + H+ [cytosol] + 1,2-didodecanoyl-sn-glycerol 3-phosphate [periplasm] + Phosphate [cytosol]
   Genes: NZ_FWWR01000011_1_249

45. Phosphatidate transport via ABC system (n-C14:0, periplasm)
   ATP [cytosol] + H2O [cytosol] + 1,2-ditetradecanoyl-sn-glycerol 3-phosphate [cytosol] → ADP [cytosol] + H+ [cytosol] + 1,2-ditetradecanoyl-sn-glycerol 3-phosphate [periplasm] + Phosphate [cytosol]
   Genes: NZ_FWWR01000011_1_249

46. Phosphatidate transport via ABC system (n-C14:1, periplasm)
   ATP [cytosol] + H2O [cytosol] + 1,2-ditetradec-7-enoyl-sn-glycerol 3-phosphate [cytosol] → ADP [cytosol] + H+ [cytosol] + 1,2-ditetradec-7-enoyl-sn-glycerol 3-phosphate [periplasm] + Phosphate [cytosol]
   Genes: NZ_FWWR01000011_1_249

47. Phosphatidate transport via ABC system (n-C16:0, periplasm)
   ATP [cytosol] + H2O [cytosol] + 1,2-dihexadecanoyl-sn-glycerol 3-phosphate [cytosol] → ADP [cytosol] + H+ [cytosol] + 1,2-dihexadecanoyl-sn-glycerol 3-phosphate [periplasm] + Phosphate [cytosol]
   Genes: NZ_FWWR01000011_1_249

48. Phosphatidate transport via ABC system (n-C16:1, periplasm)
   ATP [cytosol] + H2O [cytosol] + 1,2-dihexadec-9-enoyl-sn-glycerol 3-phosphate [cytosol] → ADP [cytosol] + H+ [cytosol] + 1,2-dihexadec-9-enoyl-sn-glycerol 3-phosphate [periplasm] + Phosphate [cytosol]
   Genes: NZ_FWWR01000011_1_249

49. Phosphatidate transport via ABC system (n-C18:0, periplasm)
   ATP [cytosol] + H2O [cytosol] + 1,2-dioctadecanoyl-sn-glycerol 3-phosphate [cytosol] → ADP [cytosol] + H+ [cytosol] + 1,2-dioctadecanoyl-sn-glycerol 3-phosphate [periplasm] + Phosphate [cytosol]
   Genes: NZ_FWWR01000011_1_249

50. Phosphatidate transport via ABC system (n-C18:1, periplasm)
   ATP [cytosol] + H2O [cytosol] + 1,2-dioctadec-11-enoyl-sn-glycerol 3-phosphate [cytosol] → ADP [cytosol] + H+ [cytosol] + 1,2-dioctadec-11-enoyl-sn-glycerol 3-phosphate [periplasm] + Phosphate [cytosol]
   Genes: NZ_FWWR01000011_1_249

51. Phosphatidylethanolamine transport via ABC system (n-C12:0, periplasm)
   ATP [cytosol] + H2O [cytosol] + Phosphatidylethanolamine (didodecanoyl, n-C12:0) [cytosol] → ADP [cytosol] + H+ [cytosol] + Phosphatidylethanolamine (didodecanoyl, n-C12:0) [periplasm] + Phosphate [cytosol]
   Genes: NZ_FWWR01000011_1_249

52. Phosphatidylethanolamine transport via ABC system (n-C14:1, periplasm)
   ATP [cytosol] + H2O [cytosol] + Phosphatidylethanolamine (ditetradec-7-enoyl, n-C14:1) [cytosol] → ADP [cytosol] + H+ [cytosol] + Phosphatidylethanolamine (ditetradec-7-enoyl, n-C14:1) [periplasm] + Phosphate [cytosol]
   Genes: NZ_FWWR01000011_1_249

53. Phosphatidylethanolamine transport via ABC system (n-C16:1, periplasm)
   ATP [cytosol] + H2O [cytosol] + Phosphatidylethanolamine (dihexadec-9enoyl, n-C16:1) [cytosol] → ADP [cytosol] + H+ [cytosol] + Phosphatidylethanolamine (dihexadec-9enoyl, n-C16:1) [periplasm] + Phosphate [cytosol]
   Genes: NZ_FWWR01000011_1_249

54. Phosphatidylglycerol transport via ABC system (n-C12:0, periplasm)
   ATP [cytosol] + H2O [cytosol] + Phosphatidylglycerol (didodecanoyl, n-C12:0) [cytosol] → ADP [cytosol] + H+ [cytosol] + Phosphatidylglycerol (didodecanoyl, n-C12:0) [periplasm] + Phosphate [cytosol]
   Genes: NZ_FWWR01000011_1_249

55. Phosphatidylglycerol transport via ABC system (n-C14:0, periplasm)
   ATP [cytosol] + H2O [cytosol] + Phosphatidylglycerol (ditetradecanoyl, n-C14:0) [cytosol] → ADP [cytosol] + H+ [cytosol] + Phosphatidylglycerol (ditetradecanoyl, n-C14:0) [periplasm] + Phosphate [cytosol]
   Genes: NZ_FWWR01000011_1_249

56. Phosphatidylglycerol transport via ABC system (n-C14:1, periplasm)
   ATP [cytosol] + H2O [cytosol] + Phosphatidylglycerol (ditetradec-7-enoyl, n-C14:1) [cytosol] → ADP [cytosol] + H+ [cytosol] + Phosphatidylglycerol (ditetradec-7-enoyl, n-C14:1) [periplasm] + Phosphate [cytosol]
   Genes: NZ_FWWR01000011_1_249

57. Phosphatidylglycerol transport via ABC system (n-C16:0, periplasm)
   ATP [cytosol] + H2O [cytosol] + Phosphatidylglycerol (dihexadecanoyl, n-C16:0) [cytosol] → ADP [cytosol] + H+ [cytosol] + Phosphatidylglycerol (dihexadecanoyl, n-C16:0) [periplasm] + Phosphate [cytosol]
   Genes: NZ_FWWR01000011_1_249

58. Phosphatidylglycerol transport via ABC system (n-C16:1, periplasm)
   ATP [cytosol] + H2O [cytosol] + Phosphatidylglycerol (dihexadec-9-enoyl, n-C16:1) [cytosol] → ADP [cytosol] + H+ [cytosol] + Phosphatidylglycerol (dihexadec-9-enoyl, n-C16:1) [periplasm] + Phosphate [cytosol]
   Genes: NZ_FWWR01000011_1_249

59. Phosphatidylglycerol transport via ABC system (n-C18:0, periplasm)
   ATP [cytosol] + H2O [cytosol] + Phosphatidylglycerol (dioctadecanoyl, n-C18:0) [cytosol] → ADP [cytosol] + H+ [cytosol] + Phosphatidylglycerol (dioctadecanoyl, n-C18:0) [periplasm] + Phosphate [cytosol]
   Genes: NZ_FWWR01000011_1_249

60. Phosphatidylglycerol transport via ABC system (n-C18:1, periplasm)
   ATP [cytosol] + H2O [cytosol] + Phosphatidylglycerol (dioctadec-11-enoyl, n-C18:1) [cytosol] → ADP [cytosol] + H+ [cytosol] + Phosphatidylglycerol (dioctadec-11-enoyl, n-C18:1) [periplasm] + Phosphate [cytosol]
   Genes: NZ_FWWR01000011_1_249

61. Phosphatidylglycerophosphate transport via ABC system (n-C12:0, periplasm)
   ATP [cytosol] + H2O [cytosol] + Phosphatidylglycerophosphate (didodecanoyl, n-C12:0) [cytosol] → ADP [cytosol] + H+ [cytosol] + Phosphatidylglycerophosphate (didodecanoyl, n-C12:0) [periplasm] + Phosphate [cytosol]
   Genes: NZ_FWWR01000011_1_249

62. Phosphatidylglycerophosphate transport via ABC system (n-C14:0, periplasm)
   ATP [cytosol] + H2O [cytosol] + Phosphatidylglycerophosphate (ditetradecanoyl, n-C14:0) [cytosol] → ADP [cytosol] + H+ [cytosol] + Phosphatidylglycerophosphate (ditetradecanoyl, n-C14:0) [periplasm] + Phosphate [cytosol]
   Genes: NZ_FWWR01000011_1_249

63. Phosphatidylglycerophosphate transport via ABC system (n-C14:1, periplasm)
   ATP [cytosol] + H2O [cytosol] + Phosphatidylglycerophosphate (ditetradec-7-enoyl, n-C14:1) [cytosol] → ADP [cytosol] + H+ [cytosol] + Phosphatidylglycerophosphate (ditetradec-7-enoyl, n-C14:1) [periplasm] + Phosphate [cytosol]
   Genes: NZ_FWWR01000011_1_249

64. Phosphatidylglycerophosphate transport via ABC system (n-C16:0, periplasm)
   ATP [cytosol] + H2O [cytosol] + Phosphatidylglycerophosphate (dihexadecanoyl, n-C16:0) [cytosol] → ADP [cytosol] + H+ [cytosol] + Phosphatidylglycerophosphate (dihexadecanoyl, n-C16:0) [periplasm] + Phosphate [cytosol]
   Genes: NZ_FWWR01000011_1_249

65. Phosphatidylglycerophosphate transport via ABC system (n-C16:1, periplasm)
   ATP [cytosol] + H2O [cytosol] + Phosphatidylglycerophosphate (dihexadec-9-enoyl, n-C16:1) [cytosol] → ADP [cytosol] + H+ [cytosol] + Phosphatidylglycerophosphate (dihexadec-9-enoyl, n-C16:1) [periplasm] + Phosphate [cytosol]
   Genes: NZ_FWWR01000011_1_249

66. Phosphatidylglycerophosphate transport via ABC system (n-C18:0, periplasm)
   ATP [cytosol] + H2O [cytosol] + Phosphatidylglycerophosphate (dioctadecanoyl, n-C18:0) [cytosol] → ADP [cytosol] + H+ [cytosol] + Phosphatidylglycerophosphate (dioctadecanoyl, n-C18:0) [periplasm] + Phosphate [cytosol]
   Genes: NZ_FWWR01000011_1_249

67. Phosphatidylglycerophosphate transport via ABC system (n-C18:1, periplasm)
   ATP [cytosol] + H2O [cytosol] + Phosphatidylglycerophosphate (dioctadec-11-enoyl, n-C18:1) [cytosol] → ADP [cytosol] + H+ [cytosol] + Phosphatidylglycerophosphate (dioctadec-11-enoyl, n-C18:1) [periplasm] + Phosphate [cytosol]
   Genes: NZ_FWWR01000011_1_249

68. Pantothenate sodium symporter (periplasm)
   Sodium [periplasm] + (R)-Pantothenate [periplasm] → Sodium [cytosol] + (R)-Pantothenate [cytosol]
   Genes: NZ_FWWR01000009_1_1143

69. Inorganic diphosphatase (one proton translocation) (periplasm), EC 3.6.1.1
   H2O [cytosol] + Diphosphate [cytosol] → H+ [periplasm] + 2 Phosphate [cytosol]
   Genes: NZ_FWWR01000009_1_1360

70. R 3 Hydroxy acid transport diffusion C60   periplasm
   3 hydroxyhexanoic acid [periplasm] ⇌ 3 hydroxyhexanoic acid [cytosol]

71. D-ribose transport via ABC system (periplasm), EC 3.6.3.17
   ATP [cytosol] + H2O [cytosol] + D-Ribose [periplasm] → ADP [cytosol] + H+ [cytosol] + Phosphate [cytosol] + D-Ribose [cytosol]
   Genes: NZ_FWWR01000009_1_395 or NZ_FWWR01000009_1_478

72. Salmochelin S4 transport via ABC system periplasm
   ATP [cytosol] + H2O [cytosol] + Salmochelin-S4 [cytosol] → ADP [cytosol] + H+ [cytosol] + Phosphate [cytosol] + Salmochelin-S4 [periplasm]

73. Arginine/agmatine antiport (periplasm)
   Agmatine [cytosol] + L-Arginine [periplasm] ⇌ Agmatine [periplasm] + L-Arginine [cytosol]

74. L-arginine transport out via proton antiport (cytoplasm to periplasm)
   L-Arginine [cytosol] + H+ [periplasm] → L-Arginine [periplasm] + H+ [cytosol]

75. Choline transport via proton antiport (periplasm)
   Choline [cytosol] + H+ [periplasm] → Choline [periplasm] + H+ [cytosol]

76. Choline  sodium cotransport
   Choline [periplasm] + Sodium [periplasm] → Choline [cytosol] + Sodium [cytosol]
   Genes: NZ_FWWR01000009_1_1257

77. Manganese transport in via permease (no H+)
   Manganese [cytosol] → Manganese [periplasm]
   Genes: NZ_FWWR01000011_1_37

78. Manganese (Mn+2) transport in via proton symport (periplasm)
   H+ [periplasm] + Manganese [periplasm] → H+ [cytosol] + Manganese [cytosol]
   Genes: NZ_FWWR01000017_1_135

Subsystem: Transport, Inner Membrane